Integrated_model_2008_MOPS_acetate_lb1000_GPR_C0605_bio080 (medeirosfilho1/Integration-paeruginosa): Cell Envelope Biosynthesis
Organism: Pseudomonas aeruginosa PAO1
38 reactions.
The model file names no subsystems; reactions are grouped by the subsystem or pathway that their identifiers have in BiGG, VMH, KEGG or MetaCyc, so a group may be only a fragment of its pathway.

1. Ethanolamine ammonia-lyase, EC 4.3.1.7
   Ethanolamine -> Acetaldehyde + Ammonium  (cytosol)

2. Glucose 1 phosphate thymidylyltransferase
   DTTP C10H13N2O14P3 + D-Glucose 1-phosphate + H+ -> DTDPglucose + Diphosphate  (cytosol)

3. DTDPglucose 4,6-dehydratase, EC 4.2.1.46
   DTDPglucose -> dtdpddg + H2O  (cytosol)

4. DTDP-4-dehydrorhamnose 3,5-epimerase, EC 5.1.3.13
   dtdpddg -> dtdpddm  (cytosol)

5. DTDP-4-dehydrorhamnose 3,5-epimerase, EC 5.1.3.13
   dtdpddm -> dtdpddg  (cytosol)

6. DTDP-4-dehydrorhamnose reductase, EC 1.1.1.133
   dtdpddm + H+ + NADPH -> DTDP 6 deoxy L mannose + NADP+  (cytosol)

7. DTDP-4-dehydrorhamnose reductase, EC 1.1.1.133
   DTDP 6 deoxy L mannose + NADP+ -> dtdpddm + H+ + NADPH  (cytosol)

8. UTP-glucose-1-phosphate uridylyltransferase (irreversible), EC 2.7.7.64, 2.7.7.9
   D-Glucose 1-phosphate + H+ + UTP C9H11N2O15P3 -> Diphosphate + UDPglucose  (cytosol)

9. UDPglucose 6-dehydrogenase, EC 1.1.1.22
   H2O + 2 NAD+ + UDPglucose -> 3 H+ + 2 NADH + UDP-D-glucuronate  (cytosol)

10. UDPglucose 6-dehydrogenase, EC 1.1.1.22
   3 H+ + 2 NADH + UDP-D-glucuronate -> H2O + 2 NAD+ + UDPglucose  (cytosol)

11. UDPglucose 6-dehydrogenase, EC 1.1.1.22
   H2O + 2 NAD+ + UDPglucose -> 3 H+ + 2 NADH + UDP-D-glucuronate  (cytosol)

12. UDPglucose 6-dehydrogenase, EC 1.1.1.22
   3 H+ + 2 NADH + UDP-D-glucuronate -> H2O + 2 NAD+ + UDPglucose  (cytosol)

13. UDPglucose 6-dehydrogenase, EC 1.1.1.22
   H2O + 2 NAD+ + UDPglucose -> 3 H+ + 2 NADH + UDP-D-glucuronate  (cytosol)

14. UDPglucose 6-dehydrogenase, EC 1.1.1.22
   3 H+ + 2 NADH + UDP-D-glucuronate -> H2O + 2 NAD+ + UDPglucose  (cytosol)

15. Glutamine-fructose-6-phosphate transaminase, EC 2.6.1.16
   D-Fructose 6-phosphate + L-Glutamine -> D-Glucosamine 6-phosphate + L-Glutamate  (cytosol)

16. Phosphoglucosamine mutase, EC 5.4.2.10
   D-Glucosamine 6-phosphate -> D-Glucosamine 1-phosphate  (cytosol)

17. Glucosamine-1-phosphate N-acetyltransferase, EC 2.3.1.157, 2.3.1.4
   Acetyl-CoA + D-Glucosamine 1-phosphate -> N-Acetyl-D-glucosamine 1-phosphate + CoA + H+  (cytosol)

18. UDP-N-acetylglucosamine diphosphorylase, EC 2.7.7.23
   N-Acetyl-D-glucosamine 1-phosphate + H+ + UTP C9H11N2O15P3 -> Diphosphate + UDP-N-acetyl-D-glucosamine  (cytosol)

19. UDP-N-acetylglucosamine 2-epimerase, EC 5.1.3.14
   UDP-N-acetyl-D-glucosamine -> UDP-N-acetyl-D-mannosamine  (cytosol)

20. UDP-N-acetylglucosamine 2-epimerase, EC 5.1.3.14
   UDP-N-acetyl-D-mannosamine -> UDP-N-acetyl-D-glucosamine  (cytosol)

21. UDP-N-acetylglucosamine 1-carboxyvinyltransferase, EC 2.5.1.7
   Phosphoenolpyruvate + UDP-N-acetyl-D-glucosamine -> Phosphate + UDP-N-acetyl-3-O-(1-carboxyvinyl)-D-glucosamine  (cytosol)

22. UDP-N-acetylenolpyruvoylglucosamine reductase, EC 1.3.1.98
   H+ + NADPH + UDP-N-acetyl-3-O-(1-carboxyvinyl)-D-glucosamine -> NADP+ + UDP-N-acetylmuramate  (cytosol)

23. UDP-N-acetylmuramoyl-L-alanine synthetase, EC 6.3.2.8
   L-Alanine + ATP C10H12N5O13P3 + UDP-N-acetylmuramate -> ADP C10H12N5O10P2 + H+ + Phosphate + UDP-N-acetylmuramoyl-L-alanine  (cytosol)

24. UDP-N-acetylmuramoyl-L-alanyl-D-glutamate synthetase, EC 6.3.2.9
   ATP C10H12N5O13P3 + D-Glutamate + UDP-N-acetylmuramoyl-L-alanine -> ADP C10H12N5O10P2 + H+ + Phosphate + UDP-N-acetylmuramoyl-L-alanyl-D-glutamate  (cytosol)

25. UDP-N-acetylmuramoyl-L-alanyl-D-glutamyl-meso-2,6-diaminopimelate synthetase, EC 6.3.2.13
   Meso-2,6-Diaminoheptanedioate + ATP C10H12N5O13P3 + UDP-N-acetylmuramoyl-L-alanyl-D-glutamate -> ADP C10H12N5O10P2 + H+ + Phosphate + UDP-N-acetylmuramoyl-L-alanyl-D-gamma-glutamyl-meso-2,6-diaminopimelate  (cytosol)

26. UDP-N-acetylmuramoyl-L-alanyl-D-glutamyl-meso-2,6-diaminopimeloyl-D-alanyl-D-alanine synthetase, EC 6.3.2.10
   D-Alanyl-D-alanine + ATP C10H12N5O13P3 + UDP-N-acetylmuramoyl-L-alanyl-D-gamma-glutamyl-meso-2,6-diaminopimelate -> ADP C10H12N5O10P2 + H+ + Phosphate + UDP-N-acetylmuramoyl-L-alanyl-D-glutamyl-meso-2,6-diaminopimeloyl-D-alanyl-D-alanine  (cytosol)

27. Phospho-N-acetylmuramoyl-pentapeptide-transferase (meso-2,6-diaminopimelate), EC 2.7.8.13
   Undecaprenyl phosphate + UDP-N-acetylmuramoyl-L-alanyl-D-glutamyl-meso-2,6-diaminopimeloyl-D-alanyl-D-alanine -> Undecaprenyl-diphospho-N-acetylmuramoyl-L-alanyl-D-glutamyl-meso-2,6-diaminopimeloyl-D-alanyl-D-alanine + UMP C9H11N2O9P  (cytosol)

28. UDP-N-acetylglucosamine-N-acetylmuramyl-(pentapeptide)pyrophosphoryl-undecaprenol N-acetylglucosamine transferase, EC 2.4.1.227
   UDP-N-acetyl-D-glucosamine + Undecaprenyl-diphospho-N-acetylmuramoyl-L-alanyl-D-glutamyl-meso-2,6-diaminopimeloyl-D-alanyl-D-alanine -> H+ + Undecaprenyl-diphospho-N-acetylmuramoyl-(N-acetylglucosamine)-L-ala-D-glu-meso-2,6-diaminopimeloyl-D-ala-D-ala + UDP C9H11N2O12P2  (cytosol)

29. Phosphoglucosamine mutase, EC 5.4.2.10
   D-Glucosamine 1-phosphate -> D-Glucosamine 6-phosphate  (cytosol)

30. Glutamate racemase, EC 5.1.1.3
   L-Glutamate -> D-Glutamate  (cytosol)

31. Glutamate racemase, EC 5.1.1.3
   D-Glutamate -> L-Glutamate  (cytosol)

32. Mannose-1-phosphate guanylyltransferase (GDP), EC 2.7.7.22
   GDP D mannose C16H23N5O16P2 + Phosphate -> GDP C10H12N5O11P2 + H+ + D-Mannose 1-phosphate  (cytosol)

33. Mannose-1-phosphate guanylyltransferase (GDP), EC 2.7.7.22
   GDP C10H12N5O11P2 + H+ + D-Mannose 1-phosphate -> GDP D mannose C16H23N5O16P2 + Phosphate  (cytosol)

34. Mannose-1-phosphate guanylyltransferase (GDP), EC 2.7.7.22
   GDP C10H12N5O11P2 + H+ + D-Mannose 1-phosphate -> GDP D mannose C16H23N5O16P2 + Phosphate  (cytosol)

35. Mannose-1-phosphate guanylyltransferase (GDP), EC 2.7.7.22
   GDP C10H12N5O11P2 + H+ + D-Mannose 1-phosphate -> GDP D mannose C16H23N5O16P2 + Phosphate  (cytosol)

36. Mannose-1-phosphate guanylyltransferase (GDP), EC 2.7.7.22
   GDP D mannose C16H23N5O16P2 + Phosphate -> GDP C10H12N5O11P2 + H+ + D-Mannose 1-phosphate  (cytosol)

37. Mannose-1-phosphate guanylyltransferase (GDP), EC 2.7.7.22
   GDP D mannose C16H23N5O16P2 + Phosphate -> GDP C10H12N5O11P2 + H+ + D-Mannose 1-phosphate  (cytosol)

38. Undecaprenyl-diphosphatase
   H2O + Undecaprenyl diphosphate -> H+ + Phosphate + Undecaprenyl phosphate  (cytosol)